Spirodela_polyrhiza_SEED_model (dengxiao01/model_contorl): Riboflavin metabolism
Organism: Spirodela polyrhiza
15 reactions and 8 genes.
The model file names no subsystems; reactions are grouped by the subsystem or pathway that their identifiers have in BiGG, VMH, KEGG or MetaCyc, so a group may be only a fragment of its pathway.

- H2O + FAD → AMP + FMN + 2 H+ in the cytosol_0. FAD nucleotidohydrolase (EC 3.6.1.18, 3.6.1.9), encoded by Spipo17G0034200.
- ATP + FMN ⇌ PPi + FAD in the cytosol_0. ATP:FMN adenylyltransferase (EC 2.7.7.2), encoded by Spipo9G0006400.
- H2O + FMN ⇌ Phosphate + Riboflavin in the cytosol_0. Riboflavin-5-phosphate phosphohydrolase (acid optimum) (EC 3.1.3.-, 3.1.3.102, 3.1.3.2), encoded by Spipo7G0051800.
- ATP + Riboflavin → ADP + FMN + H+ in the cytosol_0. ATP:riboflavin 5'-phosphotransferase (EC 2.7.1.26), encoded by Spipo11G0060700.
- H2O + FAD → AMP + FMN + 2 H+ in the stroma_0. FAD nucleotidohydrolase (EC 3.6.1.18, 3.6.1.9), encoded by Spipo17G0034200.
- ATP + FMN ⇌ PPi + FAD in the stroma_0. ATP:FMN adenylyltransferase (EC 2.7.7.2), encoded by unknown gene.
- H2O + FMN ⇌ Phosphate + Riboflavin in the stroma_0. Riboflavin-5-phosphate phosphohydrolase (acid optimum) (EC 3.1.3.-, 3.1.3.102, 3.1.3.2), encoded by Spipo7G0051800.
- ATP + Riboflavin → ADP + FMN + H+ in the stroma_0. ATP:riboflavin 5'-phosphotransferase (EC 2.7.1.26), encoded by Spipo11G0060700.
- 3 H2O + GTP → PPi + Formate + 3 H+ + 2,5-Diamino-6-(5'-phosphoribosylamino)-4-pyrimidineone in the stroma_0. GTP 7 8 8 9 dihydrolase diphosphate forming d0 (EC 3.5.4.25), encoded by Spipo5G0032700 or Spipo31G0003100.
- H2O + H+ + 2,5-Diamino-6-(5'-phosphoribosylamino)-4-pyrimidineone → NH3 + 5-Amino-6--5-phosphoribosylaminouracil in the stroma_0. 2 5 Diamino 6 hydroxy 4 5 phosphoribosylamino pyrimidine 2 aminohydrolase d0 (EC 3.5.4.26), encoded by Spipo4G0042600.
- NADP + 5-Amino-6--5-phosphoribitylaminouracil ⇌ NADPH + H+ + 5-Amino-6--5-phosphoribosylaminouracil in the stroma_0. 5-amino-6-(5-phosphoribitylamino)uracil:NADP+ 1'-oxidoreductase (EC 1.1.1.193), encoded by Spipo4G0042600.
- H2O + 5-Amino-6--5-phosphoribitylaminouracil ⇌ Phosphate + 4--1-D-Ribitylamino-5-aminouracil in the stroma_0. pyrimidine phosphatase (EC 3.1.3.-, 3.1.3.104), encoded by unknown gene.
- 4--1-D-Ribitylamino-5-aminouracil + 3-4-dihydroxy-2-butanone4-phosphate ⇌ 2 H2O + Phosphate + H+ + 6-7-Dimethyl-8--1-D-ribityllumazine in the stroma_0. 5 amino 6 D ribitylaminouracil butanedionetransferase d0 (EC 2.5.1.78), encoded by Spipo7G0054200.
- H+ + 2 6-7-Dimethyl-8--1-D-ribityllumazine → Riboflavin + 4--1-D-Ribitylamino-5-aminouracil in the stroma_0. 6 7 Dimethyl 8 1 D ribityllumazine 6 7 dimethyl 8 1 D ribityllumazine 2 3 butanediyltransferase d0 (EC 2.5.1.9), encoded by unknown gene.
- D-Ribulose5-phosphate → Formate + H+ + 3-4-dihydroxy-2-butanone4-phosphate in the stroma_0. D ribulose 5 phosphate formate lyase L 3 4 dihydroxybutan 2 one 4 phosphate forming d0 (EC 4.1.99.12), encoded by Spipo5G0032700 or Spipo31G0003100.

Genes: Spipo17G0034200, Spipo9G0006400, Spipo5G0032700, Spipo31G0003100, Spipo7G0051800, Spipo11G0060700, Spipo4G0042600, Spipo7G0054200